Cardiolipin Biosynthesis CL(i-13:0/i-24:0/i-17:0/a-13:0)[rac] (SMP0587015)

Organism: Bos taurus
Category: Metabolite Pathway / Metabolic
Propagated by homology from SMP0495431

Description
Cardiolipin (CL) is an important component of the inner mitochondrial membrane where it constitutes about 20% of the total lipid composition. It is essential for the optimal function of numerous enzymes that are involved in mitochondrial energy metabolism (Wikipedia). Cardiolipin biosynthesis occurs mainly in the mitochondria, but there also exists an alternative synthesis route for CDP-diacylglycerol that takes place in the endoplasmic reticulum. This second route may supplement this pathway. All membrane-localized enzymes are coloured dark green in the image. First, dihydroxyacetone phosphate (or glycerone phosphate) from glycolysis is used by the cytosolic enzyme glycerol-3-phosphate dehydrogenase [NAD(+)] to synthesize sn-glycerol 3-phosphate. Second, the mitochondrial outer membrane enzyme glycerol-3-phosphate acyltransferase esterifies an acyl-group to the sn-1 position of sn-glycerol 3-phosphate to form 1-acyl-sn-glycerol 3-phosphate (lysophosphatidic acid or LPA). Third, the enzyme 1-acyl-sn-glycerol-3-phosphate acyltransferase converts LPA into phosphatidic acid (PA or 1,2-diacyl-sn-glycerol 3-phosphate) by esterifying an acyl-group to the sn-2 position of the glycerol backbone. PA is then transferred to the inner mitochondrial membrane to continue cardiolipin synthesis. Fourth, magnesium-dependent phosphatidate cytidylyltransferase catalyzes the conversion of PA into CDP-diacylglycerol. Fifth, CDP-diacylglycerol--glycerol-3-phosphate 3-phosphatidyltransferase synthesizes phosphatidylglycerophosphate (PGP). Sixth, phosphatidylglycerophosphatase and protein-tyrosine phosphatase dephosphorylates PGP to form phosphatidylglycerol (PG). Last, cardiolipin synthase catalyzes the synthesis of cardiolipin by transferring a phosphatidyl group from a second CDP-diacylglycerol to PG. It requires a divalent metal cation cofactor.

Reactions among these elements
1. Dihydroxyacetone phosphate + NADH => Glycerol 3-phosphate + NAD; catalyst: Glycerol-3-phosphate dehydrogenase [NAD(+)], cytoplasmic (GPD1)
2. Isotridecanoyl-CoA + Glycerol 3-phosphate => Coenzyme A + LysoPA(i-13:0/0:0); catalyst: Glycerol-3-phosphate acyltransferase
3. LysoPA(i-13:0/0:0) + Isotetracosanoyl-CoA => PA(i-13:0/i-24:0) + Coenzyme A; catalyst: 1-Acyl-sn-glycerol-3-phosphate acyltransferase epsilon
4. Cytidine triphosphate + PA(i-13:0/i-24:0) => Pyrophosphate + CDP-DG(i-13:0/i-24:0); catalyst: Phosphatidate cytidylyltransferase 2
5. CDP-DG(i-13:0/i-24:0) + Glycerol 3-phosphate => PGP(i-13:0/i-24:0) + Cytidine monophosphate; catalyst: CDP-diacylglycerol--glycerol-3-phosphate 3-phosphatidyltransferase, mitochondrial

Proteins
Glycerol-3-phosphate dehydrogenase [NAD(+)], cytoplasmic (GPD1, Q5EA88); Glycerol-3-phosphate dehydrogenase [NAD(+)], cytoplasmic (GPD1, Q2HJE6); Phosphatidate cytidylyltransferase 2 (CDS2, A0JNC1); CDP-diacylglycerol--glycerol-3-phosphate 3-phosphatidyltransferase, mitochondrial (PGS1, Q2KJ28); Glycerol-3-phosphate acyltransferase; 1-Acyl-sn-glycerol-3-phosphate acyltransferase epsilon; Phosphatidylglycerophosphatase and protein-tyrosine phosphatase 1; Cardiolipin synthase

Genes in the diagram
GPAM, AGPAT4, PTPMT1, CRLS1

Metabolites
CDP-DG(i-13:0/i-24:0); CDP-DG(i-17:0/a-13:0); Coenzyme A; Cytidine monophosphate; Cytidine triphosphate; Dihydroxyacetone phosphate; Glycerol 3-phosphate; Hydrogen Ion; Isotetracosanoyl-CoA; Isotridecanoyl-CoA; LysoPA(i-13:0/0:0); NAD; NADH; PA(i-13:0/i-24:0); PG(16:0/16:0); PGP(i-13:0/i-24:0); Phosphate; Pyrophosphate; Water

References
PMID 16305752, PMID 16276094, PMID 19393038